AA1 (Toepfer-Lab/C7-maize-syncom): Threonine and Lysine Metabolism
Organism: an organism or community that the file does not name
16 reactions and 18 genes.
The model file names no subsystems; reactions are grouped by the subsystem or pathway that their identifiers have in BiGG, VMH, KEGG or MetaCyc, so a group may be only a fragment of its pathway.

1. Aspartate kinase, EC 2.7.2.4
   L-Aspartate + ATP ⇌ 4-Phospho-L-aspartate + ADP  (cytosol)
   Genes: WP_079220967.1 or WP_079221697.1 or WP_079222819.1
   Rhea 23776, 23777; KEGG R00480; MetaNetX MNXR96085

2. Aspartate-semialdehyde dehydrogenase, EC 1.2.1.11
   L-Aspartate 4-semialdehyde + NADP+ + Phosphate ⇌ 4-Phospho-L-aspartate + H+ + NADPH  (cytosol)
   Genes: WP_079222634.1
   Rhea 24284, 24285; KEGG R02291; MetaNetX MNXR96039

3. L-allo-threonine dehydrogenase, EC 1.1.1.381
   L-Allo-threonine + NADP+ ⇌ L-2-Amino-3-oxobutanoate + H+ + NADPH  (cytosol)
   Genes: WP_079221529.1 or WP_079224974.1
   Rhea 30055, 30056; KEGG R10851; MetaNetX MNXR96121

4. Homoserine dehydrogenase (NADPH), EC 1.1.1.3
   L-Homoserine + NADP+ ⇌ L-Aspartate 4-semialdehyde + H+ + NADPH  (cytosol)
   Genes: WP_079221697.1 or WP_079222819.1
   Rhea 15761, 15762; KEGG R01775; MetaNetX MNXR100734

5. Dihydrodipicolinate synthase
   L-Aspartate 4-semialdehyde + Pyruvate → 2,3-Dihydrodipicolinate + 2 H2O + H+  (cytosol)
   Genes: WP_079221480.1 or WP_079224284.1
   Rhea 14845, 14846; MetaNetX MNXR125801

6. Dihydrodipicolinate reductase (NADPH), EC 1.3.1.26
   2,3-Dihydrodipicolinate + H+ + NADPH → NADP+ + 2,3,4,5-Tetrahydrodipicolinate  (cytosol)
   Genes: WP_079221740.1
   MetaNetX MNXR134418

7. Tetrahydrodipicolinate succinylase, EC 2.3.1.117
   H2O + Succinyl-CoA + 2,3,4,5-Tetrahydrodipicolinate → CoA + N-Succinyl-2-L-amino-6-oxoheptanedioate  (cytosol)
   Genes: WP_079221262.1
   Rhea 17325, 17326; KEGG R04365; MetaNetX MNXR104806

8. Succinyldiaminopimelate transaminase, EC 2.6.1.17
   2-Oxoglutarate + N-Succinyl-LL-2,6-diaminoheptanedioate ⇌ L-Glutamate + N-Succinyl-2-L-amino-6-oxoheptanedioate  (cytosol)
   Genes: WP_079221570.1 or WP_079222344.1 or WP_079223099.1
   Rhea 11960, 11961; KEGG R04475; MetaNetX MNXR104301

9. Homoserine kinase, EC 2.7.1.39
   ATP + L-Homoserine → ADP + H+ + O-Phospho-L-homoserine  (cytosol)
   Genes: WP_079221698.1
   Rhea 13985, 13986; KEGG R01771; MetaNetX MNXR100737

10. Threonine synthase, EC 4.2.3.1
   H2O + O-Phospho-L-homoserine → Phosphate + L-Threonine  (cytosol)
   Genes: WP_079225207.1
   Rhea 10840, 10841; KEGG R01466; MetaNetX MNXR104846

11. Threonine aldolase, EC 4.1.2.48, 4.1.2.5
   L-Threonine → Acetaldehyde + Glycine  (cytosol)
   Genes: WP_079220605.1
   Rhea 19625, 19626; KEGG R00751; MetaNetX MNXR104833

12. Succinyl-diaminopimelate desuccinylase, EC 3.5.1.18
   H2O + N-Succinyl-LL-2,6-diaminoheptanedioate → LL-2,6-Diaminoheptanedioate + Succinate  (cytosol)
   Genes: WP_079221264.1
   Rhea 22608, 22609; KEGG R02734; MetaNetX MNXR104300

13. Diaminopimelate epimerase, EC 5.1.1.7
   LL-2,6-Diaminoheptanedioate ⇌ Meso-2,6-Diaminoheptanedioate  (cytosol)
   Genes: WP_079223437.1
   Rhea 15393, 15394; KEGG R02735; MetaNetX MNXR97143

14. Diaminopimelate decarboxylase, EC 4.1.1.20
   Meso-2,6-Diaminoheptanedioate + H+ → CO2 + L-Lysine  (cytosol)
   Genes: WP_079220967.1
   Rhea 15101, 15102; KEGG R00451; MetaNetX MNXR97141

15. Lysine decarboxylase, EC 4.1.1.18
   H+ + L-Lysine → 1,5-Diaminopentane + CO2  (cytosol)
   Rhea 22352, 22353; KEGG R00462; MetaNetX MNXR101256

16. L-allo-Threonine Aldolase
   L-Allo-threonine → Acetaldehyde + Glycine  (cytosol)
   Genes: WP_079220605.1

Genes: WP_079222634.1, WP_079220967.1, WP_079221697.1, WP_079222819.1, WP_079221529.1, WP_079224974.1, WP_079223437.1, WP_079221740.1, WP_079221480.1, WP_079224284.1, WP_079221698.1, WP_079221264.1, WP_079221570.1, WP_079222344.1, WP_079223099.1, WP_079221262.1, WP_079220605.1, WP_079225207.1